152 (SBRG/bigg_models): Aromatic Acid Breakdown
Organism: an organism or community that the file does not name
16 reactions and 17 genes.

reaction | equation | compartment | EC | gene rule | PMID
3 Nitrotyramine oxygen oxidoreductase deaminating  flavin containing   periplasm | H2O + 3 Nitrotyramine + O2 -> Ammonium + 4 Hydroxy 3 Nitro Phenylacetaldehyde + Hydrogen peroxide | periplasm | - | EKO11_2427 | -
OPET decarboxylase | 5-Carboxy-2-oxohept-3-enedioate -> 2-Hydroxyhepta-2-4-dienedioate + CO2 | cytosol | - | EKO11_3960 | -
Phenylacetyl CoA thioesterase | H2O + 3 4 Dihydroxyphenylacetyl CoA -> Coenzyme A + 3 4 Dihydroxyphenylacetaldehyde | cytosol | - | EKO11_2417 | -
Aldehyde dehydrogenase  3 4 dihydroxyphenylacetaldehyde  NAD | H2O + Nicotinamide adenine dinucleotide + 3 4 Dihydroxyphenylacetaldehyde -> Nicotinamide adenine dinucleotide - reduced + 2 H+ + 3-4-Dihydroxyphenylacetate | cytosol | 1.2.1.29, 1.2.1.3, 1.2.1.5 | EKO11_2428 | -
Aldehyde dehydrogenase  4 hydroxyphenylacetaldehyde  NAD | H2O + Nicotinamide adenine dinucleotide + 4 Hydroxyphenylacetaldehyde -> Nicotinamide adenine dinucleotide - reduced + 2 H+ + 4-Hydroxyphenylacetate | cytosol | 1.2.1.53 | EKO11_2428 | -
HPA permease | 3 Hydroxyphenylacetic acid [periplasm] + H+ [periplasm] -> 3 Hydroxyphenylacetic acid [cytosol] + H+ [cytosol] | several | - | EKO11_3966 | -
HPA monooxygenase | 3 Hydroxyphenylacetic acid + H+ + O2 + Nicotinamide adenine dinucleotide - reduced -> H2O + Nicotinamide adenine dinucleotide + 3-4-Dihydroxyphenylacetate | cytosol | 1.14.13.3, 1.14.14.9 | EKO11_3969 and EKO11_3968 | -
Phenylacetyl CoA thioesterase | 3 5 Dihydroxyphenylacetyl CoA + H2O -> 3 5 Dihydroxyphenylacetic acid + Coenzyme A | cytosol | - | EKO11_2417 | -
Phenylacetyl CoA thioesterase | H2O + Phenylacetyl-CoA -> Phenylacetic acid + Coenzyme A | cytosol | 3.1.2, 3.1.2.-, 3.1.2.20 | EKO11_2417 | -
Aldehyde dehydrogenase  4 hydroxy 3 nitrophenylacetaldehyde  NAD | 4 Hydroxy 3 Nitro Phenylacetaldehyde + H2O + Nicotinamide adenine dinucleotide -> Nicotinamide adenine dinucleotide - reduced + 2 H+ + 4 Hydroxy 3 Nitro Phenylacetic acid | cytosol | - | EKO11_2428 | -
4 hydroxy 3 nitrophenylacetate amidase | 4 Hydroxy 3 Nitro Phenylacetic acid + H2O -> 4-Hydroxyphenylacetate + Ammonium | cytosol | - | EKO11_3973 | -
Phenylacetyl CoA thioesterase | 3 Hydroxyphenylacetyl CoA + H2O -> 3 Hydroxyphenylacetic acid + Coenzyme A | cytosol | 3.1.2, 3.1.2.20, 3.1.2.23 | EKO11_2417 | -
Phenylacetyl CoA thioesterase | H2O + 4 Hydroxyphenylacetyl CoA -> 4-Hydroxyphenylacetate + Coenzyme A | cytosol | 3.1.2, 3.1.2.20 | EKO11_2417 | -
Phenylacetyl CoA thioesterase | 2 Hydroxyphenylacetyl CoA + H2O -> Coenzyme A + 2 hydroxyphenylacetate | cytosol | - | EKO11_2417 | -
Phenylacetyl CoA oxygenase/reductase | Phenylacetyl-CoA + H2 + O2 -> 2 3 Dihydroxy 2 3 dihydrophenylacetyl CoA | cytosol | - | (EKO11_2425 and EKO11_2424 and EKO11_2423 and EKO11_2422 and EKO11_2421) or (EKO11_2425 and EKO11_2424 and EKO11_2423 and EKO11_2422) | -
Phenylacetic acid transport via outer membrane porin | Phenylacetic acid [extracellular] <-> Phenylacetic acid [periplasm] | several | - | EKO11_3566 or EKO11_2901 or EKO11_2437 or EKO11_1540 | -

Genes: EKO11_2427, EKO11_3960, EKO11_2417, EKO11_2428, EKO11_3966, EKO11_3973, EKO11_2425, EKO11_2424, EKO11_2423, EKO11_2422, EKO11_2421, EKO11_3566, EKO11_2901, EKO11_2437, EKO11_1540, EKO11_3969, EKO11_3968